Aromatic Compounds Degradation, B Ketoadipate pathway in Corynebacterium casei LMG S 19264
Subsystem of EMBL GEMs Corynebacterium casei LMG S 19264, a genome-scale metabolic model of Corynebacterium casei LMG S 19264. It holds 6 reactions and 6 genes.
The model file names no subsystems; reactions are grouped by the subsystem or pathway that their identifiers have in BiGG, VMH, KEGG or MetaCyc, so a group may be only a fragment of its pathway.

1. Dehydroshikimate dehydratase (DHSKDH), EC 4.2.1.118
   3-Dehydroshikimate → H2O + 3,4-Dihydroxybenzoate  (cytosol)
   Genes: WP_006821504.1

2. Protocatechuate 3 4 dioxygenase (PCADYOX), EC 1.13.11.3
   O2 + 3,4-Dihydroxybenzoate → 2 H+ + Cis,cis-Butadiene-1,2,4-tricarboxylate  (cytosol)
   Genes: WP_006821500.1 and WP_006821501.1

3. MUCCY kt (MUCCY_kt), EC 5.5.1.2
   H+ + Cis,cis-Butadiene-1,2,4-tricarboxylate → 4-Carboxymuconolactone  (cytosol)
   Genes: WP_025387169.1

4. 4CMLCL kt (4CMLCL_kt), EC 4.1.1.44
   H+ + 4-Carboxymuconolactone → CO2 + 5-Oxo-4,5-dihydrofuran-2-acetate  (cytosol)
   Genes: WP_006821503.1

5. 3-oxoadipate enol-lactone hydrolase (OXOAEL), EC 3.1.1.24
   H2O + 5-Oxo-4,5-dihydrofuran-2-acetate → H+ + 3-Oxoadipate  (cytosol)
   Genes: WP_025388322.1

6. 3-oxoadipate CoA-transferase (3OADPCOAT), EC 2.8.3.6
   Succinyl-CoA + 3-Oxoadipate → 3-Oxoadipyl-CoA + Succinate  (cytosol)

Genes: WP_006821503.1, WP_006821504.1, WP_025387169.1, WP_025388322.1, WP_006821500.1, WP_006821501.1